1262880.0 (lanl/friendlyNets): Reactions with no subsystem (part 1 of 2)
Organism: Eubacterium sp. CAG:156
215 reactions and 171 genes.

reaction | equation | compartment | EC | gene rule | PMID
rxn05250_c0: FACOAL160(ISO) | fa6 + ATP + CoA -> AMP + fa6coa + PPi | cytosol | 6.2.1.3 | CDA29779.1 | -
rxn13783_c0: DNA replication | -> DNA replication | cytosol | - | (CDA29884.1 and CDA28082.1 and (CDA29857.1 or CDA28812.1) and (CDA29322.1 or CDA29990.1) and CDA29869.1 and CDA28992.1 and CDA28086.1 and CDA29562.1 and CDA29136.1 and CDA30032.1 and CDA28087.1 and CDA28991.1 and CDA28083.1 and CDA29020.1 and CDA29796.1 and CDA30000.1) or CDA28747.1 or CDA29099.1 | -
bio1: biomass | 0.00719528 Siroheme + 0.00719528 Mn2+ + 0.0251172 Phosphatidylglycerol dioctadecanoyl + 0.00309563 Stearoyllipoteichoic acid (n=24), linked, glucose substituted + 0.0251172 phosphatidylethanolamine dioctadecanoyl + 0.00719528 Heme + 0.0251172 Stearoylcardiolipin (B. subtilis) + 0.00309563 Stearoyllipoteichoic acid (n=24), linked, N-acetyl-D-glucosamine + 0.00309563 tcam + 0.00309563 Stearoyllipoteichoic acid (n=24), linked, D-alanine substituted + 0.00719528 Cl- + 0.00719528 Co2+ + 0.00719528 2-Demethylmenaquinone 8 + 0.0116907 dGTP + 0.00719528 S-Adenosyl-L-methionine + 0.409331 Glycine + 0.176189 L-Phenylalanine + RNA transcription + Protein biosynthesis + 0.161028 L-Proline + 0.00719528 Calomide + 0.00719528 Tetrahydrofolate + 0.00719528 FAD + 0.0544956 L-Tryptophan + 0.0151845 TTP + 0.0424026 GTP + 0.00309563 glycerol teichoic acid (n=45), linked, unsubstituted + 0.11104 L-Tyrosine + 0.186842 L-Threonine + 0.00309563 Stearoyllipoteichoic acid (n=24), linked, unsubstituted + 0.267561 L-Alanine + 0.00719528 Sulfate + 0.0261242 CTP + 0.261005 L-Glutamine + 41.2914 ATP + 0.00719528 NADP + 0.056954 L-Cysteine + 0.00719528 Fe2+ + 0.00719528 BIOT + 0.193398 L-Arginine + 0.00719528 Putrescine + 0.34746 L-Leucine + 0.00719528 UDP-N-acetylglucosamine + 0.00719528 CoA + 0.00719528 ACP + 0.00719528 Spermidine + 0.148326 L-Aspartate + 0.00719528 TPP + 0.00309563 glycerol teichoic acid (n=45), linked, D-ala substituted + 0.00719528 Mg + 0.00309563 Bactoprenyl diphosphate + 0.00719528 NAD + DNA replication + 0.261005 L-Glutamate + 0.00309563 Peptidoglycan polymer (n subunits) + 0.0151845 dATP + 0.00719528 FMN + 0.00719528 Ca2+ + 0.00719528 K+ + 0.216753 L-Serine + 0.00719528 GSH + 0.00719528 Zn2+ + 0.00719528 Menaquinone 8 + 0.307716 L-Valine + 0.148326 L-Asparagine + 41.257 H+ + 0.0819482 L-Histidine + 0.113498 L-Methionine + 0.0116907 dCTP + 0.00719528 Riboflavin + 0.270429 L-Isoleucine + 0.0282247 UTP + 0.00719528 5-Methyltetrahydrofolate + 0.00719528 fe3 + 0.323695 L-Lysine + 0.00719528 10-Formyltetrahydrofolate + 0.00309563 glycerol teichoic acid (n=45), linked, glucose substituted + 0.00719528 Ubiquinone-8 + 0.00719528 Cu2+ + 0.00719528 Pyridoxal phosphate -> 0.00719528 apo-ACP + 0.00719528 Dimethylbenzimidazole + Biomass + 0.00719528 Cobinamide + 41.2498 Phosphate + 41.257 ADP + 0.0123825 Peptidoglycan polymer (n-1 subunits) + 45.354 H2O + 0.184897 PPi | cytosol | - | - | -
rxn10195_c0: Teichoic acid (glucose substituted) export | Prenol-45n teichoic acid-glucose substituted + Peptidoglycan polymer (n-1 subunits) <-> glycerol teichoic acid (n=45), linked, glucose substituted + H+ + Undecaprenylphosphate | cytosol | 3.6.3.40 | CDA29649.1 or CDA29368.1 | -
rxn10194_c0: Teichoic acid (unsubstituted) export | Prenol-45n teichoic acid + Peptidoglycan polymer (n-1 subunits) <-> glycerol teichoic acid (n=45), linked, unsubstituted + H+ + Undecaprenylphosphate | cytosol | 3.6.3.40 | CDA29649.1 or CDA29368.1 | -
rxn10196_c0: Teichoic acid (D-alanine substituted) export | Prenol-45n teichoic acid-alanine substituted + Peptidoglycan polymer (n-1 subunits) <-> glycerol teichoic acid (n=45), linked, D-ala substituted + H+ + Undecaprenylphosphate | cytosol | 3.6.3.40 | CDA29649.1 or CDA29368.1 | -
rxn10199_c0: Peptidoglycan subunit synthesis | Undecaprenyl-diphospho-N-acetylmuramoyl--N-acetylglucosamine-L-ala-D-glu-meso-2-6-diaminopimeloyl-D-ala-D-ala + Peptidoglycan polymer (n-1 subunits) <-> Bactoprenyl diphosphate + Peptidoglycan polymer (n subunits) | cytosol | - | CDA28968.1 | -
rxn12637_c0: aminopeptidase | H2O + gly-asp-L <-> Glycine + L-Aspartate | cytosol | 3.4.13.18 | CDA29195.1 | -
rxn12846_c0: Gly-Phe aminopeptidase | Gly-Phe + H2O <-> L-Phenylalanine + Glycine | cytosol | 3.4.11.2 | CDA29195.1 | -
rxn12641_c0: aminopeptidase | L-alanylglycine + H2O <-> L-Alanine + Glycine | cytosol | 3.4.13.18 | CDA29195.1 | -
rxn12847_c0: Gly-Try aminopeptidase | Gly-Tyr + H2O <-> L-Tyrosine + Glycine | cytosol | 3.4.11.2 | CDA29195.1 | -
rxn12646_c0: aminopeptidase | Gly-Gln + H2O <-> Glycine + L-Glutamine | cytosol | 3.4.13.18 | CDA29195.1 | -
rxn12844_c0: Gly-Cys aminopeptidase | Gly-Cys + H2O <-> Glycine + L-Cysteine | cytosol | 3.4.11.2 | CDA29195.1 | -
rxn12634_c0: methionyl aminopeptidase | gly-glu-L + H2O <-> L-Glutamate + Glycine | cytosol | - | CDA29195.1 | -
rxn01210_c0: 10-Formyltetrahydrofolate:L-glutamate ligase (ADP-forming) | 10-Formyltetrahydrofolate + ATP + L-Glutamate -> 10-Formyl-THF-L-glutamate + ADP + Phosphate + H+ | cytosol | 6.3.2.12, 6.3.2.17 | CDA30073.1 and CDA30073.1 | -
rxn12640_c0: methionyl aminopeptidase | ala-L-glu-L + H2O <-> L-Glutamate + L-Alanine | cytosol | - | CDA29195.1 | -
rxn12644_c0: methionyl aminopeptidase | ala-L-Thr-L + H2O <-> L-Threonine + L-Alanine | cytosol | - | CDA29195.1 | -
rxn12639_c0: aminopeptidase | Ala-Gln + H2O <-> L-Alanine + L-Glutamine | cytosol | 3.4.13.18 | CDA29195.1 | -
rxn12633_c0: aminopeptidase | ala-L-asp-L + H2O <-> L-Alanine + L-Aspartate | cytosol | 3.4.13.18 | CDA29195.1 | -
rxn12642_c0: aminopeptidase | Ala-His + H2O <-> L-Alanine + L-Histidine | cytosol | 3.4.13.18 | CDA29195.1 | -
rxn12636_c0: methionyl aminopeptidase | met-L-ala-L + H2O + H+ <-> L-Alanine + L-Methionine | cytosol | - | CDA29195.1 | -
rxn12635_c0: aminopeptidase | Gly-Met + H2O <-> Glycine + L-Methionine | cytosol | 3.4.13.18 | CDA29195.1 | -
rxn12845_c0: Gly-Leu aminopeptidase | Gly-Leu + H2O <-> Glycine + L-Leucine | cytosol | 3.4.11.2 | CDA29195.1 | -
rxn12645_c0: methionyl aminopeptidase | gly-asn-L + H2O <-> Glycine + L-Asparagine | cytosol | - | CDA29195.1 | -
rxn09240_c0: Sulfate adenyltransferase | GTP + Sulfate + H2O + ATP -> GDP + APS + Phosphate + PPi + H+ | cytosol | - | CDA28556.1 | -
rxn08807_c0: Lysophospholipase L1 (2-acylglycerophosphoethanolamine, n-C16:1) (periplasm) | 1-Acyl-sn-glycero-3-phosphoethanolamine hexadec-9-enoyl + H2O <-> Glycerophosphoethanolamine + hexadecenoate + H+ | cytosol | 3.1.1.5 | CDA30064.1 | -
rxn08838_c0: Lysophospholipase L2 (2-acylglycerophosphoethanolamine, n-C12:0) | 2-Acyl-sn-glycero-3-phosphoethanolamine dodecanoyl + H2O <-> H+ + Glycerophosphoethanolamine + ddca | cytosol | 3.1.1.5 | CDA30064.1 | -
rxn08809_c0: Lysophospholipase L1 (2-acylglycerophosphoethanolamine, n-C18:1) (periplasm) | L-2-Lysophosphatidylethanolamine + H2O <-> H+ + Glycerophosphoethanolamine + octadecenoate | cytosol | 3.1.1.5 | CDA30064.1 | -
rxn08841_c0: Lysophospholipase L2 (2-acylglycerophosphoethanolamine, n-C16:0) | 2-Acyl-sn-glycero-3-phosphoethanolamine (n-C16:0) + H2O <-> Palmitate + H+ + Glycerophosphoethanolamine | cytosol | 3.1.1.5 | CDA30064.1 | -
rxn08799_c0: Lysophospholipase L1 (2-acylglycerophosphotidate, n-C16:0) (periplasm) | 1-hexadecanoyl-sn-glycerol 3-phosphate + H2O <-> 2 H+ + Glycerol-3-phosphate + Palmitate | cytosol | 3.1.1.5 | CDA30064.1 | -
rxn10262_c0: isopentadecanoyl-CDPdiacylglycerol:sn-glycerol-3-phosphate 3-phosphatidyltransferase | Glycerol-3-phosphate + CDP-1,2-diisopentadecanoylglycerol <-> Diisopentadecanoylphosphatidylglycerophosphate + CMP | cytosol | 2.7.8.5 | CDA29706.1 or CDA29989.1 | -
rxn08817_c0: Lysophospholipase L2 (2-acylglycerophosphotidate, n-C12:0) | 2-dodecanoyl-sn-glycerol 3-phosphate + H2O <-> ddca + 2 H+ + Glycerol-3-phosphate | cytosol | 3.1.1.5 | CDA30064.1 | -
rxn08796_c0: Lysophospholipase L1 (2-acylglycerophosphotidate, n-C12:0) (periplasm) | 1-dodecanoyl-sn-glycerol 3-phosphate + H2O <-> H+ + Glycerol-3-phosphate + ddca | cytosol | 3.1.1.5 | CDA30064.1 | -
rxn08823_c0: Lysophospholipase L2 (2-acylglycerophosphotidate, n-C18:1) | 2-octadec-11-enoyl-sn-glycerol 3-phosphate + H2O <-> octadecenoate + 2 H+ + Glycerol-3-phosphate | cytosol | 3.1.1.5 | CDA30064.1 | -
rxn08802_c0: Lysophospholipase L1 (2-acylglycerophosphotidate, n-C18:1) (periplasm) | 1-octadec-11-enoyl-sn-glycerol 3-phosphate + H2O <-> 2 H+ + Glycerol-3-phosphate + octadecenoate | cytosol | 3.1.1.5 | CDA30064.1 | -
rxn10263_c0: anteisopentadecanoyl-CDPdiacylglycerol:sn-glycerol-3-phosphate 3-phosphatidyltransferase | CDP-1,2-dianteisopentadecanoylglycerol + Glycerol-3-phosphate <-> Dianteisopentadecanoylphosphatidylglycerophosphate + CMP | cytosol | 2.7.8.5 | CDA29706.1 or CDA29989.1 | -
rxn09111_c0: Phosphatidylglycerol synthase (n-C16:0) | CDP-1,2-dihexadecanoylglycerol + Glycerol-3-phosphate <-> Phosphatidylglycerophosphate dihexadecanoyl + CMP | cytosol | 2.7.8.5 | CDA29706.1 or CDA29989.1 | -
rxn09114_c0: Phosphatidylglycerol synthase (n-C18:1) | CDP-1,2-dioctadec-11-enoylglycerol + Glycerol-3-phosphate <-> Phosphatidylglycerophosphate dioctadec-11-enoyl + CMP | cytosol | 2.7.8.5 | CDA29706.1 or CDA29989.1 | -
rxn08822_c0: Lysophospholipase L2 (2-acylglycerophosphotidate, n-C18:0) | 2-octadecanoyl-sn-glycerol 3-phosphate + H2O <-> ocdca + 2 H+ + Glycerol-3-phosphate | cytosol | 3.1.1.5 | CDA30064.1 | -
rxn08801_c0: Lysophospholipase L1 (2-acylglycerophosphotidate, n-C18:0) (periplasm) | 1-octadecanoyl-sn-glycerol 3-phosphate + H2O <-> H+ + Glycerol-3-phosphate + ocdca | cytosol | 3.1.1.5 | CDA30064.1 | -
rxn10264_c0: isohexadecanoyl-CDPdiacylglycerol:sn-glycerol-3-phosphate 3-phosphatidyltransferase | Glycerol-3-phosphate + CDP-1,2-diisohexadecanoylglycerol <-> Diisohexadecanoylphosphatidylglycerophosphate + CMP | cytosol | 2.7.8.5 | CDA29706.1 or CDA29989.1 | -
rxn08821_c0: Lysophospholipase L2 (2-acylglycerophosphotidate, n-C16:1) | 2-hexadec-9-enoyl-sn-glycerol 3-phosphate + H2O <-> 2 H+ + Glycerol-3-phosphate + hexadecenoate | cytosol | 3.1.1.5 | CDA30064.1 | -
rxn08546_c0: glycerol-3-phosphate acyltransferase (C12:0) | Glycerol-3-phosphate + Dodecanoyl-ACP -> ACP + 1-dodecanoyl-sn-glycerol 3-phosphate | cytosol | 2.3.1.15 | CDA28547.1 or CDA29018.1 | -
rxn08017_c0: acyl-[acyl-carrier-protein] synthetase  (n-C16:1) | ATP + ACP + hexadecenoate -> Hexadecenoyl-ACP + PPi + AMP + 2 H+ | cytosol | 6.2.1.20 | CDA28547.1 or CDA29018.1 | -
rxn08020_c0: laurate-[acyl-carrier-protein] ligase | ATP + ddca + ACP -> PPi + AMP + H+ + Dodecanoyl-ACP | cytosol | 6.2.1.20 | CDA28547.1 or CDA29018.1 | -
rxn08015_c0: acyl-[acyl-carrier-protein] synthetase  (n-C14:1) | ATP + ACP + tetradecenoate -> PPi + AMP + 2 H+ + Tetradecenoyl-ACP | cytosol | 6.2.1.20 | CDA28547.1 or CDA29018.1 | -
rxn08548_c0: glycerol-3-phosphate acyltransferase (C14:1) | Tetradecenoyl-ACP + 2 H+ + Glycerol-3-phosphate -> ACP + 1-tetradec-7-enoyl-sn-glycerol 3-phosphate | cytosol | 2.3.1.15 | CDA28547.1 or CDA29018.1 | -
rxn08798_c0: Lysophospholipase L1 (2-acylglycerophosphotidate, n-C14:1) (periplasm) | 1-tetradec-7-enoyl-sn-glycerol 3-phosphate + H2O -> tetradecenoate + 2 H+ + Glycerol-3-phosphate | cytosol | 3.1.1.5 | CDA30064.1 | -
rxn09113_c0: Phosphatidylglycerol synthase (n-C18:0) | Glycerol-3-phosphate + CDP-1,2-dioctadecanoylglycerol <-> Phosphatidylglycerophosphate dioctadecanoyl + CMP | cytosol | 2.7.8.5 | CDA29706.1 or CDA29989.1 | -
rxn09106_c0: phosphatidylglycerol phosphate phosphatase (n-C18:0) | H2O + Phosphatidylglycerophosphate dioctadecanoyl -> Phosphate + H+ + Phosphatidylglycerol dioctadecanoyl | cytosol | 3.1.3.27 | - | -
rxn10336_c0: stearoyl-cardiolipin synthase | 2 Phosphatidylglycerol dioctadecanoyl -> Glycerol + Stearoylcardiolipin (B. subtilis) | cytosol | - | - | -
rxn08820_c0: Lysophospholipase L2 (2-acylglycerophosphotidate, n-C16:0) | 2-hexadecanoyl-sn-glycerol 3-phosphate + H2O <-> 2 H+ + Glycerol-3-phosphate + Palmitate | cytosol | 3.1.1.5 | CDA30064.1 | -
rxn09110_c0: Phosphatidylglycerol synthase (n-C14:1) | Glycerol-3-phosphate + CDP-1,2-ditetradec-7-enoylglycerol <-> Phosphatidylglycerophosphate ditetradec-7-enoyl + CMP | cytosol | 2.7.8.5 | CDA29706.1 or CDA29989.1 | -
rxn08818_c0: Lysophospholipase L2 (2-acylglycerophosphotidate, n-C14:0) | 2-tetradecanoyl-sn-glycerol 3-phosphate + H2O <-> 2 H+ + Glycerol-3-phosphate + Myristic acid | cytosol | 3.1.1.5 | CDA30064.1 | -
rxn10260_c0: anteisoheptadecanoyl-CDPdiacylglycerol:sn-glycerol-3-phosphate 3-phosphatidyltransferase | Glycerol-3-phosphate + CDP-1,2-dianteisoheptadecanoylglycerol <-> Dianteisoheptadecanoylphosphatidylglycerophosphate + CMP | cytosol | 2.7.8.5 | CDA29706.1 or CDA29989.1 | -
rxn09109_c0: Phosphatidylglycerol synthase (n-C14:0) | CDP-1,2-ditetradecanoylglycerol + Glycerol-3-phosphate <-> Phosphatidylglycerophosphate ditetradecanoyl + CMP | cytosol | 2.7.8.5 | CDA29706.1 or CDA29989.1 | -
rxn10259_c0: isoheptadecanoyl-CDPdiacylglycerol:sn-glycerol-3-phosphate 3-phosphatidyltransferase | CDP-1,2-diisoheptadecanoylglycerol + Glycerol-3-phosphate <-> Diisoheptadecanoylphosphatidylglycerophosphate + CMP | cytosol | 2.7.8.5 | CDA29706.1 or CDA29989.1 | -
rxn08549_c0: glycerol-3-phosphate acyltransferase (C16:0) | Palmitoyl-ACP + 2 H+ + Glycerol-3-phosphate -> ACP + 1-hexadecanoyl-sn-glycerol 3-phosphate | cytosol | 2.3.1.15 | CDA28547.1 or CDA29018.1 | -
rxn08800_c0: Lysophospholipase L1 (2-acylglycerophosphotidate, n-C16:1) (periplasm) | 1-hexadec-9-enoyl-sn-glycerol 3-phosphate + H2O <-> 2 H+ + Glycerol-3-phosphate + hexadecenoate | cytosol | 3.1.1.5 | CDA30064.1 | -
rxn10261_c0: isotetradecanoyl-CDPdiacylglycerol:sn-glycerol-3-phosphate 3-phosphatidyltransferase | Glycerol-3-phosphate + CDP-1,2-diisotetradecanoylglycerol <-> Diisotetradecanoylphosphatidylglycerophosphate + CMP | cytosol | 2.7.8.5 | CDA29706.1 or CDA29989.1 | -
rxn08797_c0: Lysophospholipase L1 (2-acylglycerophosphotidate, n-C14:0) (periplasm) | H2O + 1-tetradecanoyl-sn-glycerol 3-phosphate <-> H+ + Glycerol-3-phosphate + Myristic acid | cytosol | 3.1.1.5 | CDA30064.1 | -
rxn09108_c0: Phosphatidylglycerol synthase (n-C12:0) | Glycerol-3-phosphate + CDP-1,2-didodecanoylglycerol <-> Phosphatidylglycerophosphate didodecanoyl + CMP | cytosol | 2.7.8.5 | CDA29706.1 or CDA29989.1 | -
rxn09112_c0: Phosphatidylglycerol synthase (n-C16:1) | Glycerol-3-phosphate + CDP-1,2-dihexadec-9-enoylglycerol <-> Phosphatidylglycerophosphate dihexadec-9-enoyl + CMP | cytosol | 2.7.8.5 | CDA29706.1 or CDA29989.1 | -
rxn08839_c0: Lysophospholipase L2 (2-acylglycerophosphoethanolamine, n-C14:0) | 2-Acyl-sn-glycero-3-phosphoethanolamine tetradecanoyl + H2O <-> Myristic acid + H+ + Glycerophosphoethanolamine | cytosol | 3.1.1.5 | CDA30064.1 | -
rxn08844_c0: Lysophospholipase L2 (2-acylglycerophosphoethanolamine, n-C18:1) | 2-Acyl-sn-glycero-3-phosphoethanolamine octadec-11-enoyl + H2O <-> H+ + Glycerophosphoethanolamine + octadecenoate | cytosol | 3.1.1.5 | CDA30064.1 | -
rxn08843_c0: Lysophospholipase L2 (2-acylglycerophosphoethanolamine, n-C18:0) | 2-Acyl-sn-glycero-3-phosphoethanolamine (n-C18:0) + H2O <-> H+ + Glycerophosphoethanolamine + ocdca | cytosol | 3.1.1.5 | CDA30064.1 | -
rxn08804_c0: Lysophospholipase L1 (2-acylglycerophosphoethanolamine, n-C14:0) (periplasm) | 1-Acyl-sn-glycero-3-phosphoethanolamine tetradecanoyl + H2O <-> H+ + Glycerophosphoethanolamine + Myristic acid | cytosol | 3.1.1.5 | CDA30064.1 | -
rxn08803_c0: Lysophospholipase L1 (2-acylglycerophosphoethanolamine, n-C12:0) (periplasm) | 1-Acyl-sn-glycero-3-phosphoethanolamine dodecanoyl + H2O <-> H+ + Glycerophosphoethanolamine + ddca | cytosol | 3.1.1.5 | CDA30064.1 | -
rxn08806_c0: Lysophospholipase L1 (2-acylglycerophosphoethanolamine, n-C16:0) (periplasm) | 1-Acyl-sn-glycero-3-phosphoethanolamine hexadecanoyl + H2O <-> H+ + Palmitate + Glycerophosphoethanolamine | cytosol | 3.1.1.5 | CDA30064.1 | -
rxn08813_c0: Lysophospholipase L1 (2-acylglycerophosphoglycerol, n-C16:0) (periplasm) | 1-Acyl-sn-glycero-3-phosphoglycerol hexadecanoyl + H2O <-> H+ + Palmitate + Glycerophosphoglycerol | cytosol | 3.1.1.5 | CDA30064.1 | -
rxn08848_c0: Lysophospholipase L2 (2-acylglycerophosphoglycerol, n-C16:0) | 2-Acyl-sn-glycero-3-phosphoglycerol hexadecanoyl + H2O <-> H+ + Palmitate + Glycerophosphoglycerol | cytosol | 3.1.1.5 | CDA30064.1 | -
rxn08814_c0: Lysophospholipase L1 (2-acylglycerophosphoglycerol, n-C16:1) (periplasm) | 1-Acyl-sn-glycero-3-phosphoglycerol hexadec-9-enoyl + H2O <-> Glycerophosphoglycerol + H+ + hexadecenoate | cytosol | 3.1.1.5 | CDA30064.1 | -
rxn08845_c0: Lysophospholipase L2 (2-acylglycerophosphoglycerol, n-C12:0) | 2-Acyl-sn-glycero-3-phosphoglycerol dodecanoyl + H2O <-> H+ + ddca + Glycerophosphoglycerol | cytosol | 3.1.1.5 | CDA30064.1 | -
rxn08810_c0: Lysophospholipase L1 (2-acylglycerophosphoglycerol, n-C12:0) (periplasm) | 1-Acyl-sn-glycero-3-phosphoglycerol dodecanoyl + H2O <-> H+ + ddca + Glycerophosphoglycerol | cytosol | 3.1.1.5 | CDA30064.1 | -
rxn08815_c0: Lysophospholipase L1 (2-acylglycerophosphoglycerol, n-C18:0) (periplasm) | 1-Acyl-sn-glycero-3-phosphoglycerol octadecanoyl + H2O <-> H+ + ocdca + Glycerophosphoglycerol | cytosol | 3.1.1.5 | CDA30064.1 | -
rxn08850_c0: Lysophospholipase L2 (2-acylglycerophosphoglycerol, n-C18:0) | 2-Acyl-sn-glycero-3-phosphoglycerol octadecanoyl + H2O <-> H+ + ocdca + Glycerophosphoglycerol | cytosol | 3.1.1.5 | CDA30064.1 | -
rxn08812_c0: Lysophospholipase L1 (2-acylglycerophosphoglycerol, n-C14:1) (periplasm) | 1-Acyl-sn-glycero-3-phosphoglycerol tetradec-7-enoyl + H2O <-> H+ + Glycerophosphoglycerol + tetradecenoate | cytosol | 3.1.1.5 | CDA30064.1 | -
rxn08846_c0: Lysophospholipase L2 (2-acylglycerophosphoglycerol, n-C14:0) | 2-Acyl-sn-glycero-3-phosphoglycerol tetradecanoyl + H2O <-> H+ + Glycerophosphoglycerol + Myristic acid | cytosol | 3.1.1.5 | CDA30064.1 | -
rxn08851_c0: Lysophospholipase L2 (2-acylglycerophosphoglycerol, n-C18:1) | 2-Acyl-sn-glycero-3-phosphoglycerol octadec-11-enoyl + H2O <-> H+ + Glycerophosphoglycerol + octadecenoate | cytosol | 3.1.1.5 | CDA30064.1 | -
rxn08811_c0: Lysophospholipase L1 (2-acylglycerophosphoglycerol, n-C14:0) (periplasm) | 1-Acyl-sn-glycero-3-phosphoglycerol tetradecanoyl + H2O <-> H+ + Glycerophosphoglycerol + Myristic acid | cytosol | 3.1.1.5 | CDA30064.1 | -
rxn08816_c0: Lysophospholipase L1 (2-acylglycerophosphoglycerol, n-C18:1) (periplasm) | 1-Acyl-sn-glycero-3-phosphoglycerol octadec-11-enoyl + H2O <-> H+ + Glycerophosphoglycerol + octadecenoate | cytosol | 3.1.1.5 | CDA30064.1 | -
rxn08849_c0: Lysophospholipase L2 (2-acylglycerophosphoglycerol, n-C16:1) | 2-Acyl-sn-glycero-3-phosphoglycerol hexadec-9-enoyl + H2O <-> H+ + Glycerophosphoglycerol + hexadecenoate | cytosol | 3.1.1.5 | CDA30064.1 | -
rxn09450_c0: fatty-acid--CoA ligase (hexadecenoate), peroxisomal | ATP + CoA + hexadecenoate -> Hexadecenoyl-CoA + PPi + AMP | cytosol | - | CDA29779.1 | -
rxn08842_c0: Lysophospholipase L2 (2-acylglycerophosphoethanolamine, n-C16:1) | 2-Acyl-sn-glycero-3-phosphoethanolamine hexadec-9-enoyl + H2O <-> H+ + Glycerophosphoethanolamine + hexadecenoate | cytosol | 3.1.1.5 | CDA30064.1 | -
rxn08805_c0: Lysophospholipase L1 (2-acylglycerophosphoethanolamine, n-C14:1) (periplasm) | 1-Acyl-sn-glycero-3-phosphoethanolamine tetradec-7-enoyl + H2O <-> H+ + Glycerophosphoethanolamine + tetradecenoate | cytosol | 3.1.1.5 | CDA30064.1 | -
rxn09448_c0: fatty-acid--CoA ligase (octadecenoate) | ATP + CoA + octadecenoate -> Octadecenoyl-CoA + PPi + AMP | cytosol | - | CDA29779.1 | -
rxn10287_c0: anteisopentadecanoyl-UDP-glucosyltransferase (monoglucosyl) | 1,2-Dianteisopentadecanoyl-sn-glycerol + UDP-glucose <-> UDP + Monoglucosyl-1,2 dianteisopentadecanoylglycerol | cytosol | - | CDA29442.1 | -
rxn10278_c0: anteisopentadecanoyl-UDP-glucosyltransferase (diglucosyl) | UDP-glucose + Monoglucosyl-1,2 dianteisopentadecanoylglycerol <-> Diglucosyl-1,2 dianteisopentadecanoylglycerol + UDP | cytosol | - | CDA29442.1 | -
rxn10296_c0: anteisopentadecanoyl-lipoteichoic acid synthesis (n=24), linked, unsubstituted | 24 CDPglycerol + Diglucosyl-1,2 dianteisopentadecanoylglycerol <-> Anteisopentadecanoyllipoteichoic acid (n=24), linked, unsubstituted + 24 CMP + 24 H+ | cytosol | 2.7.8.12 | CDA29377.1 or CDA29380.1 or CDA29379.1 | -
rxn08084_c0: 1-tetradecanoyl-sn-glycerol 3-phosphate O-acyltransferase (n-C14:0) | Myristoyl-ACP + 1-tetradecanoyl-sn-glycerol 3-phosphate + H+ -> ACP + 1,2-ditetradecanoyl-sn-glycerol 3-phosphate | cytosol | 2.3.1.51 | CDA29470.1 or CDA28090.1 | -
rxn08307_c0: CDP-diacylglycerol synthetase (n-C14:0) | CTP + 1,2-ditetradecanoyl-sn-glycerol 3-phosphate -> PPi + H+ + CDP-1,2-ditetradecanoylglycerol | cytosol | 2.7.7.41 | CDA29096.1 | -
rxn10225_c0: isohexadecanoyl-phosphatidate cytidylyltransferase | 1,2-diisohexadecanoyl-sn-glycerol 3-phosphate + CTP -> CDP-1,2-diisohexadecanoylglycerol + PPi + H+ | cytosol | 2.7.7.41 | CDA29096.1 | -
rxn05377_c0: 12-methyl-3-hydroxy-tetra-decanoyl-ACP hydro-lyase | 12-methyl-3-hydroxy-tetra-decanoyl-ACP <-> 12-methyl-trans-tetra-dec-2-enoyl-ACP + H2O | cytosol | 4.2.1.0 | CDA28541.1 | -
rxn00816_c0: Lactose galactohydrolase | LACT + H2O <-> D-Glucose + Galactose | cytosol | 3.2.1.108, 3.2.1.23 | CDA29258.1 | -
rxn08129_c0: Amylomaltase (maltohexaose) | Maltose + Maltohexaose <-> Maltoheptaose + D-Glucose | cytosol | 2.4.1.25 | CDA28448.1 or CDA28033.1 | -
rxn08308_c0: CDP-diacylglycerol synthetase (n-C14:1) | 1,2-ditetradec-7-enoyl-sn-glycerol 3-phosphate + CTP -> CDP-1,2-ditetradec-7-enoylglycerol + PPi + H+ | cytosol | 2.7.7.41 | CDA29096.1 | -
rxn05733_c0: O3-acetyl-L-serine:thiosulfate 2-amino-2-carboxyethyltransferase (reducing, L-cysteine-forming) | H2S2O3 + O-Acetyl-L-serine + trdrd -> Acetate + Sulfite + H+ + L-Cysteine + trdox | cytosol | 2.5.1.47, 2.5.1.49 | CDA29068.1 or CDA28555.1 | -
rxn05390_c0: 7-methyl-3-hydroxy-octanoyl-ACP hydro-lyase | 7-methyl-3-hydroxy-octanoyl-ACP <-> 7-methyl-trans-oct-2-enoyl-ACP + H2O | cytosol | 4.2.1.0 | CDA28541.1 | -
rxn10284_c0: anteisoheptadecanoyl-UDP-glucosyltransferase (monoglucosyl) | 1,2-Dianteisoheptadecanoyl-sn-glycerol + UDP-glucose <-> Monoglucosyl-1,2 dianteisoheptadecanoylglycerol + UDP | cytosol | - | CDA29442.1 | -
rxn10275_c0: anteisoheptadecanoyl-UDP-glucosyltransferase (diglucosyl) | UDP-glucose + Monoglucosyl-1,2 dianteisoheptadecanoylglycerol <-> Diglucosyl-1,2 dianteisoheptadecanoylglycerol + UDP | cytosol | - | CDA29442.1 | -
rxn10293_c0: anteisoheptadecanoyl-lipoteichoic acid synthesis (n=24), linked, unsubstituted | 24 CDPglycerol + Diglucosyl-1,2 dianteisoheptadecanoylglycerol <-> Anteisoheptadecanoyllipoteichoic acid (n=24), linked, unsubstituted + 24 CMP + 24 H+ | cytosol | 2.7.8.12 | CDA29377.1 or CDA29380.1 or CDA29379.1 | -
rxn10060_c0: NAD kinase (dTTP) | TTP + NAD -> dTDP + NADP + H+ | cytosol | 2.7.1.23 | CDA29692.1 | -
rxn12638_c0: methionyl aminopeptidase | gly-pro-L + H2O -> Glycine + L-Proline | cytosol | - | CDA29195.1 | -
rxn05248_c0: FACOAL150(anteiso) | fa4 + ATP + CoA -> fa4coa + PPi + AMP | cytosol | 6.2.1.3 | CDA29779.1 | -
rxn10222_c0: isotetradecanoyl-phosphatidate cytidylyltransferase | 1,2-diisotetradecanoyl-sn-glycerol 3-phosphate + CTP -> CDP-1,2-diisotetradecanoylglycerol + PPi + H+ | cytosol | 2.7.7.41 | CDA29096.1 | -
rxn08792_c0: lactate oxidation | L-Lactate + Ubiquinone-8 -> Ubiquinol-8 + Pyruvate | cytosol | 1.1.2.3 | CDA28237.1 | -